One subsystem of Path2Models BMID000000140456, a genome-scale metabolic model of Streptococcus pneumoniae (strain JJA): 1 reaction and 1 gene.
The model assigns no subsystems; reactions are grouped by the KEGG pathway of their KEGG reaction, so a group may be only a fragment of its pathway. Arrows are two-way because the pipeline did not curate directions.

reaction | equation | compartment | EC | gene rule | PMID
(S)-Hydroxydecanoyl-CoA hydro-lyase | H2O + trans-dec-2-enoyl-CoA <-> (S)-3-hydroxydecanoyl-CoA | intracellular | 4.2.1.17, 4.2.1.74 | MetaCyc_GI12_393_MONOMER | -

Subsystem: Fatty acid elongation